Cardiolipin Biosynthesis CL(16:0/22:5(4Z,7Z,10Z,13Z,16Z)/20:5(5Z,8Z,11Z,14Z,17Z)/16:0) (SMP0207944)

Organism: Homo sapiens
Category: Metabolic

Reactions among these elements
1. Dihydroxyacetone phosphate + NADH => Glycerol 3-phosphate + NAD; catalysed by Glycerol-3-phosphate dehydrogenase [NAD(+)], cytoplasmic (GPD1)
2. LysoPA(16:0/0:0) + Osbondoyl-CoA => PA(16:0/22:5(4Z,7Z,10Z,13Z,16Z)) + Coenzyme A; catalysed by 1-Acyl-sn-glycerol-3-phosphate acyltransferase epsilon (AGPAT5)
3. Cytidine triphosphate + PA(16:0/22:5(4Z,7Z,10Z,13Z,16Z)) => Pyrophosphate + CDP-DG(16:0/22:5(4Z,7Z,10Z,13Z,16Z)); catalysed by Phosphatidate cytidylyltransferase 2 (CDS2)
4. CDP-DG(16:0/22:5(4Z,7Z,10Z,13Z,16Z)) + Glycerol 3-phosphate => PGP(16:0/22:5(4Z,7Z,10Z,13Z,16Z)) + Cytidine monophosphate; catalysed by CDP-diacylglycerol--glycerol-3-phosphate 3-phosphatidyltransferase, mitochondrial (PGS1)

Proteins
Glycerol-3-phosphate dehydrogenase [NAD(+)], cytoplasmic (GPD1, P21695); 1-Acyl-sn-glycerol-3-phosphate acyltransferase epsilon (AGPAT5, Q9NUQ2); Phosphatidate cytidylyltransferase 2 (CDS2, O95674); CDP-diacylglycerol--glycerol-3-phosphate 3-phosphatidyltransferase, mitochondrial (PGS1, Q32NB8); Phosphatidylglycerophosphatase and protein-tyrosine phosphatase 1 (PTPMT1, Q8WUK0); Cardiolipin synthase (CRLS1, Q9UJA2); Glycerol-3-phosphate acyltransferase

Genes in the diagram
GPAM

Metabolites
CDP-DG(16:0/22:5(4Z,7Z,10Z,13Z,16Z)); Coenzyme A; Cytidine monophosphate; Cytidine triphosphate; Dihydroxyacetone phosphate; Glycerol 3-phosphate; Hydrogen Ion; LysoPA(16:0/0:0); NAD; NADH; Osbondoyl-CoA; PA(16:0/22:5(4Z,7Z,10Z,13Z,16Z)); PG(16:0/16:0); PGP(16:0/22:5(4Z,7Z,10Z,13Z,16Z)); Phosphate; Pyrophosphate; Water

Summary
Cardiolipin (CL) is an important component of the inner mitochondrial membrane where it constitutes about 20% of the total lipid composition. It is essential for the optimal function of numerous enzymes that are involved in mitochondrial energy metabolism (Wikipedia). Cardiolipin biosynthesis occurs mainly in the mitochondria, but there also exists an alternative synthesis route for CDP-diacylglycerol that takes place in the endoplasmic reticulum. This second route may supplement this pathway. All membrane-localized enzymes are coloured dark green in the image. First, dihydroxyacetone phosphate (or glycerone phosphate) from glycolysis is used by the cytosolic enzyme glycerol-3-phosphate dehydrogenase [NAD(+)] to synthesize sn-glycerol 3-phosphate. Second, the mitochondrial outer membrane enzyme glycerol-3-phosphate acyltransferase esterifies an acyl-group to the sn-1 position of sn-glycerol 3-phosphate to form 1-acyl-sn-glycerol 3-phosphate (lysophosphatidic acid or LPA). Third, the enzyme 1-acyl-sn-glycerol-3-phosphate acyltransferase converts LPA into phosphatidic acid (PA or 1,2-diacyl-sn-glycerol 3-phosphate) by esterifying an acyl-group to the sn-2 position of the glycerol backbone. PA is then transferred to the inner mitochondrial membrane to continue cardiolipin synthesis. Fourth, magnesium-dependent phosphatidate cytidylyltransferase catalyzes the conversion of PA into CDP-diacylglycerol. Fifth, CDP-diacylglycerol--glycerol-3-phosphate 3-phosphatidyltransferase synthesizes phosphatidylglycerophosphate (PGP). Sixth, phosphatidylglycerophosphatase and protein-tyrosine phosphatase dephosphorylates PGP to form phosphatidylglycerol (PG). Last, cardiolipin synthase catalyzes the synthesis of cardiolipin by transferring a phosphatidyl group from a second CDP-diacylglycerol to PG. It requires a divalent metal cation cofactor.

References
PMID 16678169, PMID 21173190, PMID 22409430, PMID 18238778, PMID 16460752, PMID 24549054, PMID 7772607, PMID 14702039, PMID 17974005